Path2Models BMID000000142712: Valine, leucine and isoleucine degradation
Organism: Chlamydia trachomatis A/363
14 reactions and 10 genes.
The model assigns no subsystems; reactions are grouped by the KEGG pathway of their KEGG reaction, so a group may be only a fragment of its pathway. Arrows are two-way because the pipeline did not curate directions.

- H(+) + [Dihydrolipoyllysine-residue (2-methylpropanoyl)transferase] S-(2-methylpropanoyl)dihydrolipoyllysine + Thiamine diphosphate <=> 2-Methyl-1-hydroxypropyl-TPP + Enzyme N6-(lipoyl)lysine in the intracellular. R07600 (EC 1.2.4.4), encoded by A363_00363. KEGG R07600.
- 2 H(+) + 3-methyl-2-oxobutanoate + Thiamine diphosphate <=> CO(2) + 2-Methyl-1-hydroxypropyl-TPP in the intracellular. R07599 (EC 1.2.4.4), encoded by A363_00363. KEGG R07599.
- 2 H(+) + (S)-3-methyl-2-oxovalerate + Thiamine diphosphate <=> CO(2) + 2-Methyl-1-hydroxybutyl-TPP in the intracellular. R07603 (EC 1.2.4.4), encoded by A363_00363 or A363_00599. KEGG R07603.
- H(+) + [Dihydrolipoyllysine-residue (2-methylpropanoyl)transferase] S-(2-methylbutanoyl)dihydrolipoyllysine + Thiamine diphosphate <=> 2-Methyl-1-hydroxybutyl-TPP + Enzyme N6-(lipoyl)lysine in the intracellular. R07604 (EC 1.2.4.4), encoded by A363_00363 or A363_00599. KEGG R07604.
- H(+) + NADH(2-) + Enzyme N6-(lipoyl)lysine <=> dihydrolipoylprotein + NAD(+) in the intracellular. enzyme N6-(dihydrolipoyl)lysine:NAD+ oxidoreductase (EC 1.8.1.4), encoded by A363_00599 or A363_00056 or A363_00057 or A363_00428 or A363_00363 or A363_00262 or A363_00263 or A363_00264. KEGG R07618.
- dihydrolipoylprotein + 2-methylbutanoyl-CoA <=> CoA + [Dihydrolipoyllysine-residue (2-methylpropanoyl)transferase] S-(2-methylbutanoyl)dihydrolipoyllysine in the intracellular. (S)-2-methylbutanoyl-CoA:enzyme N6-(dihydrolipoyl)lysine S-(2-methylbutanoyl)transferase (EC 2.3.1.168), encoded by A363_00363 or A363_00599. KEGG R03174.
- H2O + (3R)-beta-leucine zwitterion + NAD(+) <=> H(+) + NADH(2-) + NH4(+) + 3-oxo-4-methylpentanoate in the intracellular. (3R)-beta-leucine:NAD+ oxidoreductase(deaminating) (EC 1.4.1.9), encoded by A363_00835. KEGG R03960.
- H(+) + NADH(2-) + NH4(+) + 4-methyl-2-oxopentanoate <=> L-leucine zwitterion + H2O + NAD(+) in the intracellular. L-leucine:NAD+ oxidoreductase (deaminating) (EC 1.4.1.9), encoded by A363_00835 or MetaCyc_GJU4_822_MONOMER. KEGG R01088.
- 4-methyl-2-oxopentanoate + L-glutamate <=> L-leucine zwitterion + 2-oxoglutarate in the intracellular. L-Leucine:2-oxoglutarate aminotransferase (EC 2.6.1.42, 2.6.1.6, 2.6.1.67), encoded by A363_00835. KEGG R01090.
- 3-methyl-2-oxobutanoate + L-glutamate <=> L-valine zwitterion + 2-oxoglutarate in the intracellular. L-Valine:2-oxoglutarate aminotransferase (EC 2.6.1.42, 2.6.1.6), encoded by A363_00835. KEGG R01214.
- 2-oxoglutarate + L-isoleucine zwitterion <=> (S)-3-methyl-2-oxovalerate + L-glutamate in the intracellular. L-Isoleucine:2-oxoglutarate aminotransferase (EC 2.6.1.42, 2.6.1.67), encoded by A363_00835. KEGG R02199.
- H(+) + NADH(2-) + NH4(+) + 3-methyl-2-oxobutanoate <=> L-valine zwitterion + H2O + NAD(+) in the intracellular. L-Valine:NAD+ oxidoreductase(deaminating) (EC 1.4.1.23, 1.4.1.9), encoded by A363_00835. KEGG R01434.
- H(+) + [Dihydrolipoyllysine-residue (2-methylpropanoyl)transferase] S-(3-methylbutanoyl)dihydrolipoyllysine + Thiamine diphosphate <=> 3-Methyl-1-hydroxybutyl-TPP + Enzyme N6-(lipoyl)lysine in the intracellular. R07602 (EC 1.2.4.4), encoded by A363_00363. KEGG R07602.
- 2 H(+) + 4-methyl-2-oxopentanoate + Thiamine diphosphate <=> CO(2) + 3-Methyl-1-hydroxybutyl-TPP in the intracellular. R07601 (EC 1.2.4.4), encoded by A363_00363. KEGG R07601.

Genes: A363_00599, A363_00056, A363_00057, A363_00428, A363_00363, A363_00262, A363_00263, A363_00264, A363_00835, MetaCyc_GJU4_822_MONOMER